model_Lplantarum_sampler (BioSystemsUM/merlinv4_paper): 2-Oxocarboxylic acid metabolism
Organism: Lactiplantibacillus plantarum WCFS1
16 reactions and 15 genes.

reaction | equation | compartment | EC | gene rule | PMID
L-Tyrosine + 2-Oxoglutarate <=> 3-(4-Hydroxyphenyl)pyruvate + L-Glutamate | L-Tyrosine + 2-Oxoglutarate <-> L-Glutamate + 3-(4-Hydroxyphenyl)pyruvate | inside | 2.6.1.57, 2.6.1.5, 2.6.1.1, 2.6.1.9 | lp_2551 or lp_1739 or lp_3207 | -
L-Valine + 2-Oxoglutarate <=> 3-Methyl-2-oxobutanoic acid + L-Glutamate | 2-Oxoglutarate + L-Valine <-> L-Glutamate + 3-Methyl-2-oxobutanoic acid | inside | 2.6.1.42, 2.6.1.6 | lp_2390 | -
L-Aspartate + 2-Oxoglutarate <=> Oxaloacetate + L-Glutamate | L-Aspartate + 2-Oxoglutarate <-> L-Glutamate + Oxaloacetate | inside | 2.6.1.1 | lp_1739 | -
L-Leucine + 2-Oxoglutarate <=> 4-Methyl-2-oxopentanoate + L-Glutamate | L-Leucine + 2-Oxoglutarate <-> L-Glutamate + 4-Methyl-2-oxopentanoate | inside | 2.6.1.42, 2.6.1.67, 2.6.1.6 | lp_2390 | -
Acetyl-CoA + L-Glutamate <=> CoA + N-Acetyl-L-glutamate | L-Glutamate + Acetyl-CoA <-> N-Acetyl-L-glutamate + CoA | inside | 2.3.1.1 | lp_0529 | -
ATP + N-Acetyl-L-glutamate <=> ADP + N-Acetyl-L-glutamate 5-phosphate | N-Acetyl-L-glutamate + ATP <-> ADP + N-Acetyl-L-glutamate 5-phosphate | inside | 2.7.2.8 | lp_0530 | -
N-Acetyl-L-glutamate 5-semialdehyde + Orthophosphate + NADP+ <=> N-Acetyl-L-glutamate 5-phosphate + NADPH + H+ | NADP+ + Orthophosphate + N-Acetyl-L-glutamate 5-semialdehyde <-> H+ + NADPH + N-Acetyl-L-glutamate 5-phosphate | inside | 1.2.1.38 | lp_0487 or lp_0528 | -
N-Acetylornithine + L-Glutamate <=> L-Ornithine + N-Acetyl-L-glutamate | L-Glutamate + N-Acetylornithine <-> N-Acetyl-L-glutamate + L-Ornithine | inside | 2.3.1.35 | lp_0529 | -
L-Phenylalanine + 2-Oxoglutarate <=> Phenylpyruvate + L-Glutamate | 2-Oxoglutarate + L-Phenylalanine <-> L-Glutamate + Phenylpyruvate | inside | 2.6.1.57, 2.6.1.5, 2.6.1.1, 2.6.1.9 | lp_2551 or lp_3207 or lp_1739 | -
N-Acetylornithine + 2-Oxoglutarate <=> N-Acetyl-L-glutamate 5-semialdehyde + L-Glutamate | N-Acetylornithine + 2-Oxoglutarate <-> L-Glutamate + N-Acetyl-L-glutamate 5-semialdehyde | inside | 2.6.1.11 | lp_0531 | -
L-Isoleucine + 2-Oxoglutarate <=> (S)-3-Methyl-2-oxopentanoic acid + L-Glutamate | L-Isoleucine + 2-Oxoglutarate <-> L-Glutamate + (S)-3-Methyl-2-oxopentanoic acid | inside | 2.6.1.42 | lp_2390 | -
4-Methyl-2-oxopentanoate + CO2 <=> (2S)-2-Isopropyl-3-oxosuccinate | 4-Methyl-2-oxopentanoate + CO2 <-> (2S)-2-Isopropyl-3-oxosuccinate | inside | 1.1.1.85 | - | -
LysW-gamma-L-lysine + H2O <=> L-Lysine + alpha-Aminoadipate carrier protein LysW | H2O + LysW-gamma-L-lysine <-> alpha-Aminoadipate carrier protein LysW + L-Lysine | inside | 3.5.1.130 | lp_0488 | -
L-2-Aminoadipate + alpha-Aminoadipate carrier protein LysW + ATP <=> LysW-gamma-L-alpha-aminoadipate + ADP + Orthophosphate | L-2-Aminoadipate + alpha-Aminoadipate carrier protein LysW + ATP <-> LysW-gamma-L-alpha-aminoadipate + ADP + Orthophosphate | inside | 6.3.2.43 | lp_0484 | -
L-Aspartate 4-semialdehyde + Orthophosphate + NADP+ <=> 4-Phospho-L-aspartate + NADPH + H+ | NADP+ + L-Aspartate 4-semialdehyde + Orthophosphate <-> H+ + 4-Phospho-L-aspartate + NADPH | inside | 1.2.1.11 | lp_2570 or lp_1346 | -
ATP + L-Aspartate <=> ADP + 4-Phospho-L-aspartate | L-Aspartate + ATP <-> ADP + 4-Phospho-L-aspartate | inside | 2.7.2.4 | lp_0979 or lp_2308 | -

Genes: lp_0484, lp_2551, lp_1739, lp_3207, lp_0530, lp_2390, lp_0488, lp_0487, lp_0528, lp_2570, lp_1346, lp_0529, lp_0979, lp_2308, lp_0531